AGORA2 Streptococcus agalactiae MRI Z1 219: Sulfur metabolism
Organism: Streptococcus agalactiae MRI Z1 219
5 reactions and 11 genes.

- S-Alkyl-L-cysteine S-oxide ⇌ 2-aminoacrylic acid + Alkyl sulfenate in the cytosol. S-Alkyl-L-cysteine S-oxide alkyl-sulfenate-lyase, encoded by SAG0167_RS112530 or WP_000568316.1.
- 2 Aryl thiol + Hydroperoxide ⇌ H2O + alcohol + Oxidized thiol-containing reductant (R-S-S-R) in the cytosol. thiol-containing-reductant:hydroperoxide oxidoreductase, encoded by ahpC.
- Acetoacetate + Coenzyme M + NADP+ ⇌ CO2 + NADPH + 2-(2-Oxopropylthio)ethanesulfonate in the cytosol. 2-mercaptoethanesulfonate,acetoacetate:NADP+ oxidoreductase, encoded by WP_000272353.1.
- H+ + NADPH + Oxidized thioredoxin ⇌ NADP+ + Reduced thioredoxin in the cytosol. Thioredoxin reductase (EC 1.8.1.9), encoded by SAG0167_RS116605 or SAG0167_RS111845.
- 2 Reduced glutathione + thiosulfate(2-) ⇌ Oxidized glutathione + Hydrogen sulfide + Sulfite in the cytosol. Thiosulfate thiol sulfurtransferase, encoded by SAG0167_RS117210 or WP_000863501.1 or WP_017649720.1 or WP_000173347.1 or WP_000638895.1.

Genes: SAG0167_RS112530, WP_000568316.1, ahpC, WP_000272353.1, SAG0167_RS116605, SAG0167_RS111845, SAG0167_RS117210, WP_000863501.1, WP_017649720.1, WP_000173347.1, WP_000638895.1